Vitamins & Cofactor Biosynthesis in Streptomyces coelicolor A3(2)
Subsystem of model_cameo (sulheim/iKS1317), a genome-scale metabolic model of Streptomyces coelicolor A3(2). It holds 5 reactions and 4 genes.
The model file names no subsystems; reactions are grouped by the subsystem or pathway that their identifiers have in BiGG, VMH, KEGG or MetaCyc, so a group may be only a fragment of its pathway.

1. acyl-carrier-protein phosphodiesterase (ACPpds), EC 3.1.4.14
   H2O + acyl carrier protein => Pantetheine 4'-phosphate + H+ + apoprotein  (cytoplasm)
   Genes: SCO0046

2. GTP:2-phospho-L-lactate guanylyltransferase (LPPGS), EC 2.7.7.68
   (2S)-2-Phospholactate + 2 H+ + GTP <=> Diphosphate + (2S)-Lactyl-2-diphospho-5'-guanosine  (cytoplasm)
   Genes: SCO5557a

3. (2S)-lactyl-2-diphospho-5'-guanosine:7,8-didemethyl-8-hydroxy-5-deazariboflavin lactylphosphotransferase (LPFPLT), EC 2.7.8.28
   7,8-Didemethyl-8-hydroxy-5-deazariboflavin + (2S)-Lactyl-2-diphospho-5'-guanosine <=> Coenzyme F420-0 + 2 H+ + GMP  (cytoplasm)
   Genes: SCO3036

4. L-glutamate:coenzyme F420-0 ligase (GDP-forming) (GF4GL_0), EC 6.3.2.31
   L-Glutamate + Coenzyme F420-0 + GTP <=> Phosphate + GDP + Coenzyme F420-1  (cytoplasm)
   Genes: SCO3037

5. L-glutamate:coenzyme F420-1 ligase (GDP-forming) (GF4GL_1), EC 6.3.2.34
   L-Glutamate + GTP + Coenzyme F420-1 <=> Phosphate + Coenzyme F420 + GDP  (cytoplasm)
   Genes: SCO3037